One subsystem of MEint1953Balanced (celawson87/reverseEcology), a genome-scale metabolic model of an organism or community that the file does not name: 5 reactions and 4 genes.

1. (1S,2R)-1-C-(indol-3-yl)glycerol 3-phosphate, EC 4.1.2.8, 4.2.1.20
   Indoleglycerol phosphate ⇌ Glyceraldehyde3-phosphate + indol  (cytoplasm)
   Genes: kb|g.236103.CDS.1538 and kb|g.236103.CDS.1539

2. L-Serine hydro-lyase (adding indoleglycerol-phosphate), EC 4.2.1.20
   indol + L-Serine → H2O + L-Tryptophan  (cytoplasm)
   Genes: kb|g.236103.CDS.1538 and kb|g.236103.CDS.1539

3. L-Serine hydro-lyase (adding indoleglycerol-phosphate), EC 4.2.1.20
   Indoleglycerol phosphate + L-Serine → H2O + Glyceraldehyde3-phosphate + L-Tryptophan  (cytoplasm)
   Genes: kb|g.236103.CDS.1538 and kb|g.236103.CDS.1539

4. N-(5-Phospho-beta-D-ribosyl)anthranilate ketol-isomerase, EC 5.3.1.24
   N-5-phosphoribosyl-anthranilate ⇌ 1-(2-carboxyphenylamino)-1-deoxyribulose 5-phosphate  (cytoplasm)
   Genes: kb|g.236103.CDS.1541

5. N-(5-Phospho-D-ribosyl)anthranilate:pyrophosphate, EC 2.4.2.18
   PPi + N-5-phosphoribosyl-anthranilate → PRPP + Anthranilate  (cytoplasm)
   Genes: kb|g.236103.CDS.527

Genes: kb|g.236103.CDS.1538, kb|g.236103.CDS.1539, kb|g.236103.CDS.1541, kb|g.236103.CDS.527

Subsystem: Auxin biosynthesis|Tryptophan synthesis